Pathway: RNA polymerase - Arthrobacter sp. Hiyo4
KEGG pathway arty03020
Organism: Arthrobacter sp. Hiyo4 (Prokaryotes > Bacteria > Actinomycetota > Arthrobacter)
Genes are placed on KEGG's reference pathway by orthology. The organism may not use every step.
Class: Genetic Information Processing > Transcription

[Genes]
  AHiyo4_36730: DNA-directed RNA polymerase subunit beta' [K03046; EC 2.7.7.6]
  AHiyo4_36270: DNA-directed RNA polymerase subunit alpha [K03040; EC 2.7.7.6]
  AHiyo4_25510: DNA-directed RNA polymerase subunit omega [K03060; EC 2.7.7.6]
